Nucleotide metabolism - Virgibacillus pantothenticus
KEGG pathway vpt01232
Organism: Virgibacillus pantothenticus (Prokaryotes > Bacteria > Bacilli > Virgibacillus)
Genes are placed on KEGG's reference pathway by orthology. The organism may not use every step.
Class: Pathway map

## Deoxyribonucleotide biosynthesis, ADP/GDP/CDP/UDP => dATP/dGTP/dCTP/dUTP (module M00053, complete in this genome)
1) ADP => dADP. dADP + Thioredoxin disulfide + H2O <=> Thioredoxin + ADP (R02017, EC 1.17.4.1). Catalysed by ribonucleoside-diphosphate reductase alpha chain: KBP50_20485; ribonucleoside-diphosphate reductase beta chain: KBP50_20475.
2) dADP <=> dATP. ATP + dADP <=> ADP + dATP (R01137, EC 2.7.4.6). Catalysed by nucleoside-diphosphate kinase: ndk (KBP50_08640).
3) New starting compound: GDP => dGDP. dGDP + Thioredoxin disulfide + H2O <=> GDP + Thioredoxin (R02019, EC 1.17.4.1). Catalysed by ribonucleoside-diphosphate reductase alpha chain: KBP50_20485; ribonucleoside-diphosphate reductase beta chain: KBP50_20475.
4) dGDP <=> dGTP. ATP + dGDP <=> ADP + dGTP (R01857, EC 2.7.4.6). Catalysed by nucleoside-diphosphate kinase: ndk.
5) New starting compound: CDP => dCDP. dCDP + Thioredoxin disulfide + H2O <=> Thioredoxin + CDP (R02024, EC 1.17.4.1). Catalysed by ribonucleoside-diphosphate reductase alpha chain: KBP50_20485; ribonucleoside-diphosphate reductase beta chain: KBP50_20475.
6) dCDP <=> dCTP. ATP + dCDP <=> ADP + dCTP (R02326, EC 2.7.4.6). Catalysed by nucleoside-diphosphate kinase: ndk.
7) New starting compound: UDP <=> dUDP. dUDP + Thioredoxin disulfide + H2O <=> Thioredoxin + UDP (R02018, EC 1.17.4.1). Catalysed by ribonucleoside-diphosphate reductase alpha chain: KBP50_20485; ribonucleoside-diphosphate reductase beta chain: KBP50_20475.
8) dUDP <=> dUTP. ATP + dUDP <=> ADP + dUTP (R02331, EC 2.7.4.6). Catalysed by nucleoside-diphosphate kinase: ndk.

## Pyrimidine deoxyribonucleotide biosynthesis, UDP => dTTP (module M00938, complete in this genome)
1) UDP <=> dUDP. Reaction R02018 (KBP50_20485, KBP50_20475), as in step 7 of module M00053.
2) dUDP <=> dUTP. Reaction R02331 (ndk), as in step 8 of module M00053.
3) dUTP => dUMP. dUTP + H2O <=> dUMP + Diphosphate (R02100, EC 3.6.1.23). Catalysed by dUTP diphosphatase: dut (KBP50_06395).
4) dUMP => dTMP. dUMP + 5,10-Methylenetetrahydrofolate <=> Dihydrofolate + dTMP (R02101, EC 2.1.1.45). Catalysed by thymidylate synthase: KBP50_08905, KBP50_14780.
5) dTMP => dTDP. ATP + dTMP <=> ADP + dTDP (R02094, EC 2.7.4.9). Catalysed by dTMP kinase: KBP50_00410.
6) dTDP <=> dTTP. ATP + dTDP <=> ADP + dTTP (R02093, EC 2.7.4.6). Catalysed by nucleoside-diphosphate kinase: ndk.

## Guanine ribonucleotide biosynthesis, IMP => GDP,GTP (module M00050, complete in this genome)
1) IMP => Xanthosine 5'-phosphate. IMP + NAD+ + H2O <=> Xanthosine 5'-phosphate + NADH + H+ (R01130, EC 1.1.1.205). Catalysed by IMP dehydrogenase: guaB (KBP50_00050).
2) Xanthosine 5'-phosphate => GMP. ATP + Xanthosine 5'-phosphate + Ammonia <=> AMP + Diphosphate + GMP (R01230, EC 6.3.5.2). Catalysed by GMP synthase (glutamine-hydrolysing): guaA (KBP50_18300). Alternatively: ATP + Xanthosine 5'-phosphate + L-Glutamine + H2O <=> AMP + Diphosphate + GMP + L-Glutamate (R01231, EC 6.3.5.2). Catalysed by GMP synthase (glutamine-hydrolysing): guaA.
3) GMP <=> GDP. ATP + GMP <=> ADP + GDP (R00332, EC 2.7.4.8). Catalysed by guanylate kinase: gmk (KBP50_10055).
4) GDP <=> GTP. ATP + GDP <=> ADP + GTP (R00330, EC 2.7.4.6). Catalysed by nucleoside-diphosphate kinase: ndk.

## Pyrimidine ribonucleotide biosynthesis, UMP => UDP/UTP,CDP/CTP (module M00052, complete in this genome)
1) UMP <=> UDP. ATP + UMP <=> ADP + UDP (R00158, EC 2.7.4.22). Catalysed by uridylate kinase: KBP50_09625.
2) UDP <=> UTP. ATP + UDP <=> ADP + UTP (R00156, EC 2.7.4.6). Catalysed by nucleoside-diphosphate kinase: ndk.
3) UTP => CTP. ATP + UTP + Ammonia <=> ADP + Orthophosphate + CTP (R00571, EC 6.3.4.2). Catalysed by CTP synthase: KBP50_19920. Alternatively: ATP + UTP + L-Glutamine + H2O <=> ADP + Orthophosphate + CTP + L-Glutamate (R00573, EC 6.3.4.2). Catalysed by CTP synthase: KBP50_19920.
4) CTP <=> CDP. ATP + CDP <=> ADP + CTP (R00570, EC 2.7.4.6). Catalysed by nucleoside-diphosphate kinase: ndk.

## Adenine ribonucleotide biosynthesis, IMP => ADP,ATP (module M00049, complete in this genome)
1) IMP => N6-(1,2-Dicarboxyethyl)-AMP. GTP + IMP + L-Aspartate <=> GDP + Orthophosphate + N6-(1,2-Dicarboxyethyl)-AMP (R01135, EC 6.3.4.4). Catalysed by adenylosuccinate synthase: KBP50_21795.
2) N6-(1,2-Dicarboxyethyl)-AMP => AMP. N6-(1,2-Dicarboxyethyl)-AMP <=> Fumarate + AMP (R01083, EC 4.3.2.2). Catalysed by adenylosuccinate lyase: purB (KBP50_17555), KBP50_20200.
3) AMP <=> ADP. ATP + AMP <=> 2 ADP (R00127, EC 2.7.4.3). Catalysed by adenylate kinase: KBP50_00995.
4) ADP <=> ATP. ATP + NDP <=> ADP + Nucleoside triphosphate (R00331, EC 2.7.4.6). Catalysed by nucleoside-diphosphate kinase: ndk.

## Adenine ribonucleotide degradation, AMP => Urate (module M00958, partly present)
1) AMP => IMP. Reaction R00181. No gene is listed for this step.
2) IMP => Inosine. IMP + H2O <=> Inosine + Orthophosphate (R01126, EC 3.1.3.5). Catalysed by 5'/3'-nucleotidase: surE (KBP50_01710).
3) From the substrate of step 1: AMP => Adenosine. AMP + H2O <=> Adenosine + Orthophosphate (R00183, EC 3.1.3.5). Catalysed by 5'/3'-nucleotidase: surE.
4) Adenosine => Inosine. Adenosine + H2O <=> Inosine + Ammonia (R01560, EC 3.5.4.4). Catalysed by purine-nucleoside/S-methyl-5'-thioadenosine phosphorylase / adenosine deaminase: pgeF (KBP50_10180).
5) Inosine <=> Hypoxanthine. Inosine + Orthophosphate <=> Hypoxanthine + alpha-D-Ribose 1-phosphate (R01863, EC 2.4.2.1). Catalysed by purine-nucleoside phosphorylase: KBP50_08355; purine-nucleoside phosphorylase: deoD (KBP50_05625); purine-nucleoside/S-methyl-5'-thioadenosine phosphorylase / adenosine deaminase: pgeF.
6) Hypoxanthine => Xanthine. Reaction R01768 or R01769. No gene is listed for this step.
7) Xanthine => Urate. Reaction R02103 or R02107. No gene is listed for this step.

## Guanine ribonucleotide degradation, GMP => Urate (module M00959, partly present)
1) GMP => Guanosine. GMP + H2O <=> Guanosine + Orthophosphate (R01227, EC 3.1.3.5). Catalysed by 5'/3'-nucleotidase: surE.
2) Guanosine <=> Guanine. Guanosine + Orthophosphate <=> Guanine + alpha-D-Ribose 1-phosphate (R02147, EC 2.4.2.1). Catalysed by purine-nucleoside phosphorylase: KBP50_08355; purine-nucleoside phosphorylase: deoD; purine-nucleoside/S-methyl-5'-thioadenosine phosphorylase / adenosine deaminase: pgeF.
3) Guanine => Xanthine. Guanine + H2O <=> Xanthine + Ammonia (R01676, EC 3.5.4.3). Catalysed by guanine deaminase: KBP50_02645.
4) Xanthine => Urate. Reaction R02103 or R02107. No gene is listed for this step.

## Further reactions
* Adenine <=> AMP. AMP + Diphosphate <=> Adenine + 5-Phospho-alpha-D-ribose 1-diphosphate (R00190, EC 2.4.2.7). Catalysed by adenine phosphoribosyltransferase: KBP50_07335.
* Adenine => Hypoxanthine. Adenine + H2O <=> Hypoxanthine + Ammonia (R01244, EC 3.5.4.2). Catalysed by adenine deaminase: KBP50_17495.
* Hypoxanthine => IMP. IMP + Diphosphate <=> Hypoxanthine + 5-Phospho-alpha-D-ribose 1-diphosphate (R01132, EC 2.4.2.8). Catalysed by hypoxanthine phosphoribosyltransferase: hpt (KBP50_00610).
* GMP => IMP. IMP + Ammonia + NADP+ <=> GMP + NADPH + H+ (R01134, EC 1.7.1.7). Catalysed by GMP reductase: guaC (KBP50_21615).
* Deoxyguanosine => dGMP. ATP + Deoxyguanosine <=> ADP + dGMP (R01967, EC 2.7.1.113). Catalysed by deoxyguanosine kinase: KBP50_00130.
* dGMP => Deoxyguanosine. dGMP + H2O <=> Deoxyguanosine + Orthophosphate (R01968, EC 3.1.3.5). Catalysed by 5'/3'-nucleotidase: surE.
* Deoxyguanosine <=> Guanine. Deoxyguanosine + Orthophosphate <=> Guanine + 2-Deoxy-D-ribose 1-phosphate (R01969, EC 2.4.2.1). Catalysed by purine-nucleoside phosphorylase: KBP50_08355; purine-nucleoside phosphorylase: deoD.
* Guanine => GMP. GMP + Diphosphate <=> Guanine + 5-Phospho-alpha-D-ribose 1-diphosphate (R01229, EC 2.4.2.22, 2.4.2.8). Catalysed by hypoxanthine phosphoribosyltransferase: hpt; xanthine phosphoribosyltransferase: KBP50_04355.
* dGMP <=> dGDP. ATP + dGMP <=> ADP + dGDP (R02090, EC 2.7.4.8). Catalysed by guanylate kinase: gmk.
* Cytosine => Uracil. Cytosine + H2O <=> Uracil + Ammonia (R00974, EC 3.5.4.1). Catalysed by cytosine/creatinine deaminase: codA (KBP50_13645).
* Uracil => UMP. UMP + Diphosphate <=> Uracil + 5-Phospho-alpha-D-ribose 1-diphosphate (R00966, EC 2.4.2.9). Catalysed by uracil phosphoribosyltransferase: upp (KBP50_19820); pyrimidine operon attenuation protein / uracil phosphoribosyltransferase: pyrR (KBP50_10135).
* UMP => Uridine. UMP + H2O <=> Uridine + Orthophosphate (R00963, EC 3.1.3.5). Catalysed by 5'/3'-nucleotidase: surE.
* Uridine => UMP. ATP + Uridine <=> ADP + UMP (R00964, EC 2.7.1.48). Catalysed by uridine kinase: udk (KBP50_07450).
* Uridine => UMP. GTP + Uridine <=> GDP + UMP (R00968, EC 2.7.1.48). Catalysed by uridine kinase: udk.
* Uridine <=> Uracil. Uridine + Orthophosphate <=> Uracil + alpha-D-Ribose 1-phosphate (R01876, EC 2.4.2.2). Catalysed by pyrimidine-nucleoside phosphorylase: KBP50_08360.
* CMP => Cytidine. CMP + H2O <=> Cytidine + Orthophosphate (R00511, EC 3.1.3.5). Catalysed by 5'/3'-nucleotidase: surE.
* Cytidine => CMP. ATP + Cytidine <=> ADP + CMP (R00513, EC 2.7.1.48). Catalysed by uridine kinase: udk.
* CMP <=> CDP. ATP + CMP <=> ADP + CDP (R00512, EC 2.7.4.25). Catalysed by CMP/dCMP kinase: KBP50_08560.
* Cytidine => CMP. GTP + Cytidine <=> GDP + CMP (R00517, EC 2.7.1.48). Catalysed by uridine kinase: udk.
* Cytidine => Uridine. Cytidine + H2O <=> Uridine + Ammonia (R01878, EC 3.5.4.5). Catalysed by cytidine deaminase: cdd (KBP50_08820).
* Cytidine <=> Cytosine. Cytidine + Orthophosphate <=> Cytosine + alpha-D-Ribose 1-phosphate (R02296, EC 2.4.2.2). Catalysed by pyrimidine-nucleoside phosphorylase: KBP50_08360.
* dCMP => dUMP. dCMP + H2O <=> dUMP + Ammonia (R01663, EC 3.5.4.12). Catalysed by dCMP deaminase: KBP50_07615.
* dUMP => dUDP. ATP + dUMP <=> ADP + dUDP (R02098, EC 2.7.4.9). Catalysed by dTMP kinase: KBP50_00410.
* dUMP => Deoxyuridine. dUMP + H2O <=> Deoxyuridine + Orthophosphate (R02102, EC 3.1.3.5). Catalysed by 5'/3'-nucleotidase: surE.
* Deoxyuridine => dUMP. ATP + Deoxyuridine <=> ADP + dUMP (R02099, EC 2.7.1.21). Catalysed by thymidine kinase: KBP50_19880.
* dCMP => Deoxycytidine. dCMP + H2O <=> Deoxycytidine + Orthophosphate (R01664, EC 3.1.3.5). Catalysed by 5'/3'-nucleotidase: surE.
* Deoxycytidine => dCMP. ATP + Deoxycytidine <=> ADP + dCMP (R01666, EC 2.7.1.74). Catalysed by deoxyadenosine/deoxycytidine kinase: KBP50_00125.
* dCMP <=> dCDP. ATP + dCMP <=> ADP + dCDP (R01665, EC 2.7.4.25). Catalysed by CMP/dCMP kinase: KBP50_08560.
* Deoxycytidine => Deoxyuridine. Deoxycytidine + H2O <=> Deoxyuridine + Ammonia (R02485, EC 3.5.4.5). Catalysed by cytidine deaminase: cdd.
* dCTP => dUTP. dCTP + H2O <=> dUTP + Ammonia (R02325, EC 3.5.4.13). Catalysed by dCTP deaminase: dcd (KBP50_14420).
* dTMP => Thymidine. dTMP + H2O <=> Thymidine + Orthophosphate (R01569, EC 3.1.3.5). Catalysed by 5'/3'-nucleotidase: surE.
* Thymidine => dTMP. ATP + Thymidine <=> ADP + dTMP (R01567, EC 2.7.1.21). Catalysed by thymidine kinase: KBP50_19880.
* Thymidine <=> Thymine. Thymidine + Orthophosphate <=> Thymine + 2-Deoxy-D-ribose 1-phosphate (R01570, EC 2.4.2.2). Catalysed by pyrimidine-nucleoside phosphorylase: KBP50_08360.
* Inosine => Hypoxanthine. Inosine + H2O <=> Hypoxanthine + D-Ribose (R01770, EC 3.2.2.1). Catalysed by purine nucleosidase: KBP50_11760.
* Adenosine => Adenine. Adenosine + H2O <=> Adenine + D-Ribose (R01245, EC 3.2.2.1). Catalysed by purine nucleosidase: KBP50_11760.
* Adenosine <=> Adenine. Adenosine + Orthophosphate <=> Adenine + alpha-D-Ribose 1-phosphate (R01561, EC 2.4.2.1). Catalysed by purine-nucleoside phosphorylase: KBP50_08355; purine-nucleoside phosphorylase: deoD; purine-nucleoside/S-methyl-5'-thioadenosine phosphorylase / adenosine deaminase: pgeF.
* Xanthine => Xanthosine 5'-phosphate. Xanthosine 5'-phosphate + Diphosphate <=> Xanthine + 5-Phospho-alpha-D-ribose 1-diphosphate (R02142, EC 2.4.2.22, 2.4.2.8). Catalysed by hypoxanthine phosphoribosyltransferase: hpt; xanthine phosphoribosyltransferase: KBP50_04355.
* Xanthosine 5'-phosphate => Xanthosine. Xanthosine 5'-phosphate + H2O <=> Xanthosine + Orthophosphate (R02719, EC 3.1.3.5). Catalysed by 5'/3'-nucleotidase: surE.
* Xanthosine => Xanthine. Xanthosine + H2O <=> Xanthine + D-Ribose (R02143, EC 3.2.2.1). Catalysed by purine nucleosidase: KBP50_11760.
* Xanthosine <=> Xanthine. Xanthosine + Orthophosphate <=> Xanthine + alpha-D-Ribose 1-phosphate (R02297, EC 2.4.2.1). Catalysed by purine-nucleoside phosphorylase: KBP50_08355; purine-nucleoside phosphorylase: deoD.
* ATP => dATP. ATP + Formate <=> dATP + CO2 + H2O (R11634, EC 1.1.98.6). Catalysed by ribonucleoside-triphosphate reductase (formate): KBP50_02715.
* GTP => dGTP. GTP + Formate <=> dGTP + CO2 + H2O (R11633, EC 1.1.98.6). Catalysed by ribonucleoside-triphosphate reductase (formate): KBP50_02715.
* UTP => dUTP. UTP + Formate <=> dUTP + CO2 + H2O (R11635, EC 1.1.98.6). Catalysed by ribonucleoside-triphosphate reductase (formate): KBP50_02715.
* CTP => dCTP. CTP + Formate <=> dCTP + CO2 + H2O (R11636, EC 1.1.98.6). Catalysed by ribonucleoside-triphosphate reductase (formate): KBP50_02715.
* Guanosine => Guanine. Guanosine + H2O <=> Guanine + D-Ribose (R01677, EC 3.2.2.1). Catalysed by purine nucleosidase: KBP50_11760.
* XTP => Xanthosine 5'-phosphate. XTP + H2O <=> Xanthosine 5'-phosphate + Diphosphate (R02720, EC 3.6.1.66). Catalysed by XTP/dITP diphosphohydrolase: KBP50_06985.
* dIDP <=> dITP. ATP + dIDP <=> ADP + dITP (R03530, EC 2.7.4.6). Catalysed by nucleoside-diphosphate kinase: ndk.
* dITP => 2'-Deoxyinosine 5'-phosphate. dITP + H2O <=> 2'-Deoxyinosine 5'-phosphate + Diphosphate (R03531, EC 3.6.1.66). Catalysed by XTP/dITP diphosphohydrolase: KBP50_06985.
* 2'-Deoxyinosine 5'-phosphate => Deoxyinosine. 2'-Deoxyinosine 5'-phosphate + H2O <=> Deoxyinosine + Orthophosphate (R12958, EC 3.1.3.5). Catalysed by 5'/3'-nucleotidase: surE.
* Deoxyinosine <=> Hypoxanthine. Deoxyinosine + Orthophosphate <=> Hypoxanthine + 2-Deoxy-D-ribose 1-phosphate (R02748, EC 2.4.2.1). Catalysed by purine-nucleoside phosphorylase: KBP50_08355; purine-nucleoside phosphorylase: deoD.
* XTP => XDP. XTP + H2O <=> XDP + Orthophosphate (R12589, EC 3.6.1.73). Catalysed by inosine/xanthosine triphosphatase: KBP50_05950.
* ITP => IDP. ITP + H2O <=> IDP + Orthophosphate (R00719, EC 3.6.1.73). Catalysed by inosine/xanthosine triphosphatase: KBP50_05950.
* IDP <=> ITP. ATP + IDP <=> ADP + ITP (R00722, EC 2.7.4.6). Catalysed by nucleoside-diphosphate kinase: ndk.
* dAMP <=> dADP. ATP + dAMP <=> ADP + dADP (R01547, EC 2.7.4.3). Catalysed by adenylate kinase: KBP50_00995.
* dAMP => Deoxyadenosine. dAMP + H2O <=> Deoxyadenosine + Orthophosphate (R02088, EC 3.1.3.5). Catalysed by 5'/3'-nucleotidase: surE.
* Deoxyadenosine => dAMP. ATP + Deoxyadenosine <=> ADP + dAMP (R02089, EC 2.7.1.76). Catalysed by deoxyadenosine/deoxycytidine kinase: KBP50_00125.
* Deoxyadenosine <=> Adenine. Deoxyadenosine + Orthophosphate <=> Adenine + 2-Deoxy-D-ribose 1-phosphate (R02557, EC 2.4.2.1). Catalysed by purine-nucleoside phosphorylase: KBP50_08355; purine-nucleoside phosphorylase: deoD.

## Modules complete in this genome
* Adenine ribonucleotide biosynthesis, IMP => ADP,ATP (M00049)
* Guanine ribonucleotide biosynthesis, IMP => GDP,GTP (M00050)
* Pyrimidine ribonucleotide biosynthesis, UMP => UDP/UTP,CDP/CTP (M00052)
* Deoxyribonucleotide biosynthesis, ADP/GDP/CDP/UDP => dATP/dGTP/dCTP/dUTP (M00053)
* Pyrimidine deoxyribonucleotide biosynthesis, UDP => dTTP (M00938)
